Pathway: Nucleotide metabolism - Pantoea sp. At-9b
KEGG pathway pao01232
Organism: Pantoea sp. At-9b (Prokaryotes > Bacteria > Enterobacteria > Pantoea)
Projected from a reference pathway through KEGG orthologs, so not all of it need apply to this organism.
Class: Pathway map

Deoxyribonucleotide biosynthesis, ADP/GDP/CDP/UDP => dATP/dGTP/dCTP/dUTP (module M00053, complete in this genome):
1. ADP => dADP. dADP + Thioredoxin disulfide + H2O <=> Thioredoxin + ADP (R02017, EC 1.17.4.1). Catalysed by ribonucleoside-diphosphate reductase alpha chain: Pat9b_2710, Pat9b_3024; ribonucleoside-diphosphate reductase beta chain: Pat9b_2711, Pat9b_3025.
2. dADP <=> dATP. ATP + dADP <=> ADP + dATP (R01137, EC 2.7.4.6). Catalysed by nucleoside-diphosphate kinase: Pat9b_2933.
3. New starting compound: GDP => dGDP. dGDP + Thioredoxin disulfide + H2O <=> GDP + Thioredoxin (R02019, EC 1.17.4.1). Catalysed by ribonucleoside-diphosphate reductase alpha chain: Pat9b_2710, Pat9b_3024; ribonucleoside-diphosphate reductase beta chain: Pat9b_2711, Pat9b_3025.
4. dGDP <=> dGTP. ATP + dGDP <=> ADP + dGTP (R01857, EC 2.7.4.6). Catalysed by nucleoside-diphosphate kinase: Pat9b_2933.
5. New starting compound: CDP => dCDP. dCDP + Thioredoxin disulfide + H2O <=> Thioredoxin + CDP (R02024, EC 1.17.4.1). Catalysed by ribonucleoside-diphosphate reductase alpha chain: Pat9b_2710, Pat9b_3024; ribonucleoside-diphosphate reductase beta chain: Pat9b_2711, Pat9b_3025.
6. dCDP <=> dCTP. ATP + dCDP <=> ADP + dCTP (R02326, EC 2.7.4.6). Catalysed by nucleoside-diphosphate kinase: Pat9b_2933.
7. New starting compound: UDP <=> dUDP. dUDP + Thioredoxin disulfide + H2O <=> Thioredoxin + UDP (R02018, EC 1.17.4.1). Catalysed by ribonucleoside-diphosphate reductase alpha chain: Pat9b_2710, Pat9b_3024; ribonucleoside-diphosphate reductase beta chain: Pat9b_2711, Pat9b_3025.
8. dUDP <=> dUTP. ATP + dUDP <=> ADP + dUTP (R02331, EC 2.7.4.6). Catalysed by nucleoside-diphosphate kinase: Pat9b_2933.

Pyrimidine deoxyribonucleotide biosynthesis, UDP => dTTP (module M00938, complete in this genome):
1. UDP <=> dUDP. Reaction R02018 (Pat9b_2710, Pat9b_3024, Pat9b_2711, Pat9b_3025), as in step 7 of module M00053.
2. dUDP <=> dUTP. Reaction R02331 (Pat9b_2933), as in step 8 of module M00053.
3. dUTP => dUMP. dUTP + H2O <=> dUMP + Diphosphate (R02100, EC 3.6.1.23). Catalysed by dUTP diphosphatase: Pat9b_3911.
4. dUMP => dTMP. dUMP + 5,10-Methylenetetrahydrofolate <=> Dihydrofolate + dTMP (R02101, EC 2.1.1.45). Catalysed by thymidylate synthase: Pat9b_3131.
5. dTMP => dTDP. ATP + dTMP <=> ADP + dTDP (R02094, EC 2.7.4.9). Catalysed by dTMP kinase: Pat9b_1487.
6. dTDP <=> dTTP. ATP + dTDP <=> ADP + dTTP (R02093, EC 2.7.4.6). Catalysed by nucleoside-diphosphate kinase: Pat9b_2933.

Guanine ribonucleotide biosynthesis, IMP => GDP,GTP (module M00050, complete in this genome):
1. IMP => Xanthosine 5'-phosphate. IMP + NAD+ + H2O <=> Xanthosine 5'-phosphate + NADH + H+ (R01130, EC 1.1.1.205). Catalysed by IMP dehydrogenase: Pat9b_2919.
2. Xanthosine 5'-phosphate => GMP. ATP + Xanthosine 5'-phosphate + Ammonia <=> AMP + Diphosphate + GMP (R01230, EC 6.3.5.2). Catalysed by GMP synthase (glutamine-hydrolysing): Pat9b_1563, Pat9b_2918. Alternatively: ATP + Xanthosine 5'-phosphate + L-Glutamine + H2O <=> AMP + Diphosphate + GMP + L-Glutamate (R01231, EC 6.3.5.2). Catalysed by GMP synthase (glutamine-hydrolysing): Pat9b_1563, Pat9b_2918.
3. GMP <=> GDP. ATP + GMP <=> ADP + GDP (R00332, EC 2.7.4.8). Catalysed by guanylate kinase: Pat9b_3927.
4. GDP <=> GTP. ATP + GDP <=> ADP + GTP (R00330, EC 2.7.4.6). Catalysed by nucleoside-diphosphate kinase: Pat9b_2933.

Pyrimidine ribonucleotide biosynthesis, UMP => UDP/UTP,CDP/CTP (module M00052, complete in this genome):
1. UMP <=> UDP. ATP + UMP <=> ADP + UDP (R00158, EC 2.7.4.22). Catalysed by uridylate kinase: Pat9b_0751.
2. UDP <=> UTP. ATP + UDP <=> ADP + UTP (R00156, EC 2.7.4.6). Catalysed by nucleoside-diphosphate kinase: Pat9b_2933.
3. UTP => CTP. ATP + UTP + Ammonia <=> ADP + Orthophosphate + CTP (R00571, EC 6.3.4.2). Catalysed by CTP synthase: Pat9b_3093, Pat9b_5559. Alternatively: ATP + UTP + L-Glutamine + H2O <=> ADP + Orthophosphate + CTP + L-Glutamate (R00573, EC 6.3.4.2). Catalysed by CTP synthase: Pat9b_3093, Pat9b_5559.
4. CTP <=> CDP. ATP + CDP <=> ADP + CTP (R00570, EC 2.7.4.6). Catalysed by nucleoside-diphosphate kinase: Pat9b_2933.

Adenine ribonucleotide degradation, AMP => Urate (module M00958, complete in this genome):
1. AMP => IMP. Reaction R00181. No gene is listed for this step.
2. IMP => Inosine. IMP + H2O <=> Inosine + Orthophosphate (R01126, EC 3.1.3.5, 3.1.3.-). Catalysed by 5'-nucleotidase: Pat9b_1085; 5'/3'-nucleotidase: Pat9b_1731, Pat9b_3074; 5'-nucleotidase / UDP-sugar diphosphatase: Pat9b_0990; GMP/IMP 5'-nucleotidase: Pat9b_3698.
3. From the substrate of step 1: AMP => Adenosine. AMP + H2O <=> Adenosine + Orthophosphate (R00183, EC 3.1.3.5). Catalysed by 5'-nucleotidase: Pat9b_1085; 5'/3'-nucleotidase: Pat9b_1731, Pat9b_3074; 5'-nucleotidase / UDP-sugar diphosphatase: Pat9b_0990.
4. Adenosine => Inosine. Adenosine + H2O <=> Inosine + Ammonia (R01560, EC 3.5.4.4). Catalysed by adenosine deaminase: Pat9b_1755; purine-nucleoside/S-methyl-5'-thioadenosine phosphorylase / adenosine deaminase: Pat9b_3041, Pat9b_3474.
5. Inosine <=> Hypoxanthine. Inosine + Orthophosphate <=> Hypoxanthine + alpha-D-Ribose 1-phosphate (R01863, EC 2.4.2.1). Catalysed by purine-nucleoside phosphorylase: Pat9b_3323; purine-nucleoside/S-methyl-5'-thioadenosine phosphorylase / adenosine deaminase: Pat9b_3041, Pat9b_3474; purine/pyrimidine-nucleoside phosphorylase: Pat9b_0885.
6. Hypoxanthine => Xanthine. Hypoxanthine + NAD+ + H2O <=> Xanthine + NADH + H+ (R01768, EC 1.17.1.4). Catalysed by xanthine dehydrogenase small subunit: Pat9b_1959; xanthine dehydrogenase large subunit: Pat9b_1958.
7. Xanthine => Urate. Xanthine + NAD+ + H2O <=> Urate + NADH + H+ (R02103, EC 1.17.1.4). Catalysed by xanthine dehydrogenase small subunit: Pat9b_1959; xanthine dehydrogenase large subunit: Pat9b_1958.

Adenine ribonucleotide biosynthesis, IMP => ADP,ATP (module M00049, complete in this genome):
1. IMP => N6-(1,2-Dicarboxyethyl)-AMP. GTP + IMP + L-Aspartate <=> GDP + Orthophosphate + N6-(1,2-Dicarboxyethyl)-AMP (R01135, EC 6.3.4.4). Catalysed by adenylosuccinate synthase: Pat9b_3553.
2. N6-(1,2-Dicarboxyethyl)-AMP => AMP. N6-(1,2-Dicarboxyethyl)-AMP <=> Fumarate + AMP (R01083, EC 4.3.2.2). Catalysed by adenylosuccinate lyase: Pat9b_1518.
3. AMP <=> ADP. ATP + AMP <=> 2 ADP (R00127, EC 2.7.4.3). Catalysed by adenylate kinase: Pat9b_0985.
4. ADP <=> ATP. ATP + NDP <=> ADP + Nucleoside triphosphate (R00331, EC 2.7.4.6). Catalysed by nucleoside-diphosphate kinase: Pat9b_2933.

Guanine ribonucleotide degradation, GMP => Urate (module M00959, complete in this genome):
1. GMP => Guanosine. GMP + H2O <=> Guanosine + Orthophosphate (R01227, EC 3.1.3.5, 3.1.3.-). Catalysed by 5'-nucleotidase: Pat9b_1085; 5'/3'-nucleotidase: Pat9b_1731, Pat9b_3074; 5'-nucleotidase / UDP-sugar diphosphatase: Pat9b_0990; GMP/IMP 5'-nucleotidase: Pat9b_3698.
2. Guanosine <=> Guanine. Guanosine + Orthophosphate <=> Guanine + alpha-D-Ribose 1-phosphate (R02147, EC 2.4.2.1). Catalysed by purine-nucleoside phosphorylase: Pat9b_3323; purine-nucleoside/S-methyl-5'-thioadenosine phosphorylase / adenosine deaminase: Pat9b_3041, Pat9b_3474; purine/pyrimidine-nucleoside phosphorylase: Pat9b_0885.
3. Guanine => Xanthine. Guanine + H2O <=> Xanthine + Ammonia (R01676, EC 3.5.4.3). Catalysed by guanine deaminase: Pat9b_1960.
4. Xanthine => Urate. Reaction R02103 (Pat9b_1959, Pat9b_1958), as in step 7 of module M00958.

Further reactions:
  AMP => Adenine. AMP + H2O <=> Adenine + D-Ribose 5-phosphate (R00182, EC 3.2.2.4). Catalysed by AMP nucleosidase: Pat9b_2446; pyrimidine/purine-5'-nucleotide nucleosidase: Pat9b_3110.
  Adenine <=> AMP. AMP + Diphosphate <=> Adenine + 5-Phospho-alpha-D-ribose 1-diphosphate (R00190, EC 2.4.2.7). Catalysed by adenine phosphoribosyltransferase: Pat9b_0977.
  Hypoxanthine => IMP. IMP + Diphosphate <=> Hypoxanthine + 5-Phospho-alpha-D-ribose 1-diphosphate (R01132, EC 2.4.2.8). Catalysed by hypoxanthine phosphoribosyltransferase: Pat9b_0718.
  GMP => IMP. IMP + Ammonia + NADP+ <=> GMP + NADPH + H+ (R01134, EC 1.7.1.7). Catalysed by GMP reductase: Pat9b_0677.
  dGTP => Deoxyguanosine. dGTP + H2O <=> Deoxyguanosine + Triphosphate (R01856, EC 3.1.5.1). Catalysed by dGTPase: Pat9b_0741.
  dGMP => Deoxyguanosine. dGMP + H2O <=> Deoxyguanosine + Orthophosphate (R01968, EC 3.1.3.5, 3.1.3.89). Catalysed by 5'-nucleotidase: Pat9b_1085; 5'/3'-nucleotidase: Pat9b_1731, Pat9b_3074; 5'-nucleotidase: Pat9b_2156; 5'-deoxynucleotidase: Pat9b_2735; 5'-nucleotidase / UDP-sugar diphosphatase: Pat9b_0990.
  Deoxyguanosine <=> Guanine. Deoxyguanosine + Orthophosphate <=> Guanine + 2-Deoxy-D-ribose 1-phosphate (R01969, EC 2.4.2.1). Catalysed by purine-nucleoside phosphorylase: Pat9b_3323.
  Guanine => GMP. GMP + Diphosphate <=> Guanine + 5-Phospho-alpha-D-ribose 1-diphosphate (R01229, EC 2.4.2.22, 2.4.2.8). Catalysed by hypoxanthine phosphoribosyltransferase: Pat9b_0718; xanthine phosphoribosyltransferase: Pat9b_0824.
  dGMP <=> dGDP. ATP + dGMP <=> ADP + dGDP (R02090, EC 2.7.4.8). Catalysed by guanylate kinase: Pat9b_3927.
  CMP => Cytosine. CMP + H2O <=> Cytosine + D-Ribose 5-phosphate (R00510, EC 3.2.2.10). Catalysed by pyrimidine/purine-5'-nucleotide nucleosidase: Pat9b_3110.
  Cytosine => Uracil. Cytosine + H2O <=> Uracil + Ammonia (R00974, EC 3.5.4.1). Catalysed by cytosine/creatinine deaminase: Pat9b_0413, Pat9b_1029, Pat9b_3678.
  Uracil => UMP. UMP + Diphosphate <=> Uracil + 5-Phospho-alpha-D-ribose 1-diphosphate (R00966, EC 2.4.2.9). Catalysed by uracil phosphoribosyltransferase: Pat9b_2897.
  UMP => Uridine. UMP + H2O <=> Uridine + Orthophosphate (R00963, EC 3.1.3.5, 3.1.3.-). Catalysed by 5'-nucleotidase: Pat9b_1085; 5'/3'-nucleotidase: Pat9b_1731, Pat9b_3074; pyrimidine 5'-nucleotidase: Pat9b_0580; 5'-nucleotidase / UDP-sugar diphosphatase: Pat9b_0990.
  Uridine => UMP. ATP + Uridine <=> ADP + UMP (R00964, EC 2.7.1.48). Catalysed by uridine kinase: Pat9b_2600.
  UMP => Uracil. UMP + H2O <=> Uracil + D-Ribose 5-phosphate (R12955, EC 3.2.2.10). Catalysed by pyrimidine/purine-5'-nucleotide nucleosidase: Pat9b_3110.
  Uridine => UMP. GTP + Uridine <=> GDP + UMP (R00968, EC 2.7.1.48). Catalysed by uridine kinase: Pat9b_2600.
  Uridine <=> Uracil. Uridine + Orthophosphate <=> Uracil + alpha-D-Ribose 1-phosphate (R01876, EC 2.4.2.2, 2.4.2.3). Catalysed by uridine phosphorylase: Pat9b_0179; purine/pyrimidine-nucleoside phosphorylase: Pat9b_0885.
  CMP => Cytidine. CMP + H2O <=> Cytidine + Orthophosphate (R00511, EC 3.1.3.5, 3.1.3.-). Catalysed by 5'-nucleotidase: Pat9b_1085; 5'/3'-nucleotidase: Pat9b_1731, Pat9b_3074; pyrimidine 5'-nucleotidase: Pat9b_0580; 5'-nucleotidase / UDP-sugar diphosphatase: Pat9b_0990.
  Cytidine => CMP. ATP + Cytidine <=> ADP + CMP (R00513, EC 2.7.1.48). Catalysed by uridine kinase: Pat9b_2600.
  CMP <=> CDP. ATP + CMP <=> ADP + CDP (R00512, EC 2.7.4.25). Catalysed by CMP/dCMP kinase: Pat9b_1328.
  Cytidine => CMP. GTP + Cytidine <=> GDP + CMP (R00517, EC 2.7.1.48). Catalysed by uridine kinase: Pat9b_2600.
  Cytidine => Uridine. Cytidine + H2O <=> Uridine + Ammonia (R01878, EC 3.5.4.5). Catalysed by cytidine deaminase: Pat9b_2633.
  Cytidine <=> Cytosine. Cytidine + Orthophosphate <=> Cytosine + alpha-D-Ribose 1-phosphate (R02296, EC 2.4.2.2). Catalysed by purine/pyrimidine-nucleoside phosphorylase: Pat9b_0885.
  dUMP => dUDP. ATP + dUMP <=> ADP + dUDP (R02098, EC 2.7.4.9). Catalysed by dTMP kinase: Pat9b_1487.
  dUMP => Deoxyuridine. dUMP + H2O <=> Deoxyuridine + Orthophosphate (R02102, EC 3.1.3.5, 3.1.3.89, 3.1.3.-). Catalysed by 5'-nucleotidase: Pat9b_1085; 5'/3'-nucleotidase: Pat9b_1731, Pat9b_3074; 5'-nucleotidase: Pat9b_2156; 5'-deoxynucleotidase: Pat9b_2735; pyrimidine 5'-nucleotidase: Pat9b_0580; 5'-nucleotidase / UDP-sugar diphosphatase: Pat9b_0990.
  Deoxyuridine => dUMP. ATP + Deoxyuridine <=> ADP + dUMP (R02099, EC 2.7.1.21). Catalysed by thymidine kinase: Pat9b_2179.
  dCMP => Deoxycytidine. dCMP + H2O <=> Deoxycytidine + Orthophosphate (R01664, EC 3.1.3.5, 3.1.3.89, 3.1.3.-). Catalysed by 5'-nucleotidase: Pat9b_1085; 5'/3'-nucleotidase: Pat9b_1731, Pat9b_3074; 5'-nucleotidase: Pat9b_2156; 5'-deoxynucleotidase: Pat9b_2735; pyrimidine 5'-nucleotidase: Pat9b_0580; 5'-nucleotidase / UDP-sugar diphosphatase: Pat9b_0990.
  dCMP <=> dCDP. ATP + dCMP <=> ADP + dCDP (R01665, EC 2.7.4.25). Catalysed by CMP/dCMP kinase: Pat9b_1328.
  Deoxycytidine => Deoxyuridine. Deoxycytidine + H2O <=> Deoxyuridine + Ammonia (R02485, EC 3.5.4.5). Catalysed by cytidine deaminase: Pat9b_2633.
  dCTP => dUTP. dCTP + H2O <=> dUTP + Ammonia (R02325, EC 3.5.4.13). Catalysed by dCTP deaminase: Pat9b_2599.
  dTMP => Thymidine. dTMP + H2O <=> Thymidine + Orthophosphate (R01569, EC 3.1.3.5, 3.1.3.89, 3.1.3.-). Catalysed by 5'-nucleotidase: Pat9b_1085; 5'/3'-nucleotidase: Pat9b_1731, Pat9b_3074; 5'-nucleotidase: Pat9b_2156; 5'-deoxynucleotidase: Pat9b_2735; pyrimidine 5'-nucleotidase: Pat9b_0580; 5'-nucleotidase / UDP-sugar diphosphatase: Pat9b_0990.
  Thymidine => dTMP. ATP + Thymidine <=> ADP + dTMP (R01567, EC 2.7.1.21). Catalysed by thymidine kinase: Pat9b_2179.
  dTMP => Thymine. dTMP + H2O <=> Thymine + 2-Deoxy-D-ribose 1-phosphate (R12956, EC 3.2.2.10). Catalysed by pyrimidine/purine-5'-nucleotide nucleosidase: Pat9b_3110.
  Thymidine <=> Thymine. Thymidine + Orthophosphate <=> Thymine + 2-Deoxy-D-ribose 1-phosphate (R01570, EC 2.4.2.2, 2.4.2.4). Catalysed by thymidine phosphorylase: Pat9b_3325; purine/pyrimidine-nucleoside phosphorylase: Pat9b_0885.
  dTTP => dTMP. dTTP + H2O <=> dTMP + Diphosphate (R11323, EC 3.6.1.9, 3.6.1.-). Catalysed by nucleoside triphosphate diphosphatase: Pat9b_3094; nucleoside triphosphate pyrophosphatase: Pat9b_3582.
  Inosine <=> IMP. ATP + Inosine <=> ADP + IMP (R01131, EC 2.7.1.73). Catalysed by inosine kinase: Pat9b_0987.
  Adenosine <=> Adenine. Adenosine + Orthophosphate <=> Adenine + alpha-D-Ribose 1-phosphate (R01561, EC 2.4.2.1). Catalysed by purine-nucleoside phosphorylase: Pat9b_3323; purine-nucleoside/S-methyl-5'-thioadenosine phosphorylase / adenosine deaminase: Pat9b_3041, Pat9b_3474; purine/pyrimidine-nucleoside phosphorylase: Pat9b_0885.
  Xanthine => Xanthosine 5'-phosphate. Xanthosine 5'-phosphate + Diphosphate <=> Xanthine + 5-Phospho-alpha-D-ribose 1-diphosphate (R02142, EC 2.4.2.22, 2.4.2.8). Catalysed by hypoxanthine phosphoribosyltransferase: Pat9b_0718; xanthine phosphoribosyltransferase: Pat9b_0824.
  Xanthosine 5'-phosphate => Xanthosine. Xanthosine 5'-phosphate + H2O <=> Xanthosine + Orthophosphate (R02719, EC 3.1.3.5). Catalysed by 5'-nucleotidase: Pat9b_1085; 5'/3'-nucleotidase: Pat9b_1731, Pat9b_3074; 5'-nucleotidase / UDP-sugar diphosphatase: Pat9b_0990.
  Xanthosine <=> Xanthine. Xanthosine + Orthophosphate <=> Xanthine + alpha-D-Ribose 1-phosphate (R02297, EC 2.4.2.1). Catalysed by purine-nucleoside phosphorylase: Pat9b_3323; purine/pyrimidine-nucleoside phosphorylase: Pat9b_0885.
  ATP => AMP. ATP + H2O <=> AMP + Diphosphate (R00087, EC 3.6.1.9). Catalysed by nucleoside triphosphate diphosphatase: Pat9b_3094.
  ATP => dATP. ATP + Formate <=> dATP + CO2 + H2O (R11634, EC 1.1.98.6). Catalysed by ribonucleoside-triphosphate reductase (formate): Pat9b_0526.
  GTP => GMP. GTP + H2O <=> GMP + Diphosphate (R00426, EC 3.6.1.9). Catalysed by nucleoside triphosphate diphosphatase: Pat9b_3094.
  GTP => dGTP. GTP + Formate <=> dGTP + CO2 + H2O (R11633, EC 1.1.98.6). Catalysed by ribonucleoside-triphosphate reductase (formate): Pat9b_0526.
  UTP => UMP. UTP + H2O <=> UMP + Diphosphate (R00662, EC 3.6.1.9, 3.6.1.-). Catalysed by nucleoside triphosphate diphosphatase: Pat9b_3094; nucleoside triphosphate pyrophosphatase: Pat9b_3582; UTP pyrophosphatase: Pat9b_3481.
  UTP => dUTP. UTP + Formate <=> dUTP + CO2 + H2O (R11635, EC 1.1.98.6). Catalysed by ribonucleoside-triphosphate reductase (formate): Pat9b_0526.
  CTP => CMP. CTP + H2O <=> CMP + Diphosphate (R00515, EC 3.6.1.9, 3.6.1.-). Catalysed by nucleoside triphosphate diphosphatase: Pat9b_3094; nucleoside triphosphate pyrophosphatase: Pat9b_3582.
  CTP => dCTP. CTP + Formate <=> dCTP + CO2 + H2O (R11636, EC 1.1.98.6). Catalysed by ribonucleoside-triphosphate reductase (formate): Pat9b_0526.
  Guanosine <=> GMP. ATP + Guanosine <=> ADP + GMP (R01228, EC 2.7.1.73). Catalysed by inosine kinase: Pat9b_0987.
  XTP => Xanthosine 5'-phosphate. XTP + H2O <=> Xanthosine 5'-phosphate + Diphosphate (R02720, EC 3.6.1.66). Catalysed by XTP/dITP diphosphohydrolase: Pat9b_3226, Pat9b_5695.
  dIDP <=> dITP. ATP + dIDP <=> ADP + dITP (R03530, EC 2.7.4.6). Catalysed by nucleoside-diphosphate kinase: Pat9b_2933.
  dITP => 2'-Deoxyinosine 5'-phosphate. dITP + H2O <=> 2'-Deoxyinosine 5'-phosphate + Diphosphate (R03531, EC 3.6.1.66). Catalysed by XTP/dITP diphosphohydrolase: Pat9b_3226, Pat9b_5695.
  2'-Deoxyinosine 5'-phosphate => Deoxyinosine. 2'-Deoxyinosine 5'-phosphate + H2O <=> Deoxyinosine + Orthophosphate (R12958, EC 3.1.3.5, 3.1.3.89). Catalysed by 5'-nucleotidase: Pat9b_1085; 5'/3'-nucleotidase: Pat9b_1731, Pat9b_3074; 5'-nucleotidase: Pat9b_2156; 5'-deoxynucleotidase: Pat9b_2735; 5'-nucleotidase / UDP-sugar diphosphatase: Pat9b_0990.
  Deoxyinosine <=> Hypoxanthine. Deoxyinosine + Orthophosphate <=> Hypoxanthine + 2-Deoxy-D-ribose 1-phosphate (R02748, EC 2.4.2.1). Catalysed by purine-nucleoside phosphorylase: Pat9b_3323.
  XTP => XDP. XTP + H2O <=> XDP + Orthophosphate (R12589, EC 3.6.1.73). Catalysed by inosine/xanthosine triphosphatase: Pat9b_0602.
  ITP => IDP. ITP + H2O <=> IDP + Orthophosphate (R00719, EC 3.6.1.73). Catalysed by inosine/xanthosine triphosphatase: Pat9b_0602.
  IDP <=> ITP. ATP + IDP <=> ADP + ITP (R00722, EC 2.7.4.6). Catalysed by nucleoside-diphosphate kinase: Pat9b_2933.
  dAMP <=> dADP. ATP + dAMP <=> ADP + dADP (R01547, EC 2.7.4.3). Catalysed by adenylate kinase: Pat9b_0985.
  dAMP => Deoxyadenosine. dAMP + H2O <=> Deoxyadenosine + Orthophosphate (R02088, EC 3.1.3.5, 3.1.3.89). Catalysed by 5'-nucleotidase: Pat9b_1085; 5'/3'-nucleotidase: Pat9b_1731, Pat9b_3074; 5'-nucleotidase: Pat9b_2156; 5'-deoxynucleotidase: Pat9b_2735; 5'-nucleotidase / UDP-sugar diphosphatase: Pat9b_0990.
  Deoxyadenosine => Deoxyinosine. Deoxyadenosine + H2O <=> Deoxyinosine + Ammonia (R02556, EC 3.5.4.4). Catalysed by adenosine deaminase: Pat9b_1755.
  Deoxyadenosine <=> Adenine. Deoxyadenosine + Orthophosphate <=> Adenine + 2-Deoxy-D-ribose 1-phosphate (R02557, EC 2.4.2.1). Catalysed by purine-nucleoside phosphorylase: Pat9b_3323.

Modules complete in this genome:
  Adenine ribonucleotide biosynthesis, IMP => ADP,ATP (M00049)
  Guanine ribonucleotide biosynthesis, IMP => GDP,GTP (M00050)
  Pyrimidine ribonucleotide biosynthesis, UMP => UDP/UTP,CDP/CTP (M00052)
  Deoxyribonucleotide biosynthesis, ADP/GDP/CDP/UDP => dATP/dGTP/dCTP/dUTP (M00053)
  Pyrimidine deoxyribonucleotide biosynthesis, UDP => dTTP (M00938)
  Guanine ribonucleotide degradation, GMP => Urate (M00959)
  Adenine ribonucleotide degradation, AMP => Urate (M00958)
